Pathway: Galactose metabolism - Halomonas sp. H5
KEGG pathway hphz00052
Organism: Halomonas sp. H5 (Prokaryotes > Bacteria > other Gammaproteobacteria > Halomonas)
Derived from the reference map by orthology, which does not show that the pathway is active here.
Only part of this genome's gene assignments is listed here.
Class: Metabolism > Carbohydrate metabolism

[Reactions]
* alpha-D-Glucose <=> alpha-D-Glucose 6-phosphate. ATP + alpha-D-Glucose <=> ADP + alpha-D-Glucose 6-phosphate (R01786, EC 2.7.1.2). Catalysed by glucokinase: glk (ACQ1W9_14995).
